MetaCyc:assimilatory sulfate reduction IV in an organism or community that the file does not name
Subsystem of Model Exported from COBRA Toolbox (emilpaulitz/PCM), a genome-scale metabolic model of an organism or community that the file does not name. It holds 7 reactions and 7 genes.

1. ATP sulfurylase, EC 2.7.7.4
   Adenosine 5-triphosphate + H+, proton + Sulfate + 5.67404 prot_G00705 => Diphosphate, Pyrophosphate + Adenosine 5-phosphosulfate  (chloroplast)
   Genes: ATTaz_0_3G32100

2. ATP:adenylylsulfate 3'-phosphotransferase, EC 2.7.1.25
   Adenosine 5-triphosphate + 3 H+, proton + Adenosine 5-phosphosulfate + 0.165483 prot_Q43295 => Adenosine 5-diphosphate + 3'-Phosphoadenylyl sulfate  (chloroplast)
   Genes: At2g14750
   Note: Imported from aragem model, gpr from Uniprot

3. ATP:adenylylsulfate 3'-phosphotransferase, EC 2.7.1.25
   Adenosine 5-triphosphate + 3 H+, proton + Adenosine 5-phosphosulfate + 0.17765 prot_O49196 => Adenosine 5-diphosphate + 3'-Phosphoadenylyl sulfate  (chloroplast)
   Genes: At4g39940
   Note: Imported from aragem model, gpr from Uniprot

4. ATP:adenylylsulfate 3'-phosphotransferase, EC 2.7.1.25
   Adenosine 5-triphosphate + 3 H+, proton + Adenosine 5-phosphosulfate + 0.18925 prot_Q84JF0 => Adenosine 5-diphosphate + 3'-Phosphoadenylyl sulfate  (chloroplast)
   Genes: At5g67520
   Note: Imported from aragem model, gpr from Uniprot

5. ATP sulfurylase, EC 2.7.7.4
   Adenosine 5-triphosphate + H+, proton + Sulfate + 5.7425 prot_G01013 => Diphosphate, Pyrophosphate + Adenosine 5-phosphosulfate  (chloroplast)
   Genes: ATTaz_0_4G21790

6. ATP sulfurylase, EC 2.7.7.4
   Adenosine 5-triphosphate + H+, proton + Sulfate + 5.76619 prot_G01362 => Diphosphate, Pyrophosphate + Adenosine 5-phosphosulfate  (chloroplast)
   Genes: ATTaz_0_5G42840

7. SO3 reductase, EC 1.8.7.1
   7 H+, proton + Sulfite + 6 Reduced ferredoxin + 1.84182 prot_G01449 => 3 H2O, water + 6 Oxidized ferredoxin + Hydrosulfide  (chloroplast)
   Genes: ATTaz_0_5G13450

Genes: ATTaz_0_3G32100, ATTaz_0_4G21790, ATTaz_0_5G42840, At2g14750, At4g39940, At5g67520, ATTaz_0_5G13450